Cardiolipin Biosynthesis CL(a-15:0/i-17:0/23:0/a-25:0) (SMP0521112)

Organism: Mus musculus
Category: Metabolite Pathway / Metabolic

Description
Cardiolipin (CL) is an important component of the inner mitochondrial membrane where it constitutes about 20% of the total lipid composition. It is essential for the optimal function of numerous enzymes that are involved in mitochondrial energy metabolism (Wikipedia). Cardiolipin biosynthesis occurs mainly in the mitochondria, but there also exists an alternative synthesis route for CDP-diacylglycerol that takes place in the endoplasmic reticulum. This second route may supplement this pathway. All membrane-localized enzymes are coloured dark green in the image. First, dihydroxyacetone phosphate (or glycerone phosphate) from glycolysis is used by the cytosolic enzyme glycerol-3-phosphate dehydrogenase [NAD(+)] to synthesize sn-glycerol 3-phosphate. Second, the mitochondrial outer membrane enzyme glycerol-3-phosphate acyltransferase esterifies an acyl-group to the sn-1 position of sn-glycerol 3-phosphate to form 1-acyl-sn-glycerol 3-phosphate (lysophosphatidic acid or LPA). Third, the enzyme 1-acyl-sn-glycerol-3-phosphate acyltransferase converts LPA into phosphatidic acid (PA or 1,2-diacyl-sn-glycerol 3-phosphate) by esterifying an acyl-group to the sn-2 position of the glycerol backbone. PA is then transferred to the inner mitochondrial membrane to continue cardiolipin synthesis. Fourth, magnesium-dependent phosphatidate cytidylyltransferase catalyzes the conversion of PA into CDP-diacylglycerol. Fifth, CDP-diacylglycerol--glycerol-3-phosphate 3-phosphatidyltransferase synthesizes phosphatidylglycerophosphate (PGP). Sixth, phosphatidylglycerophosphatase and protein-tyrosine phosphatase dephosphorylates PGP to form phosphatidylglycerol (PG). Last, cardiolipin synthase catalyzes the synthesis of cardiolipin by transferring a phosphatidyl group from a second CDP-diacylglycerol to PG. It requires a divalent metal cation cofactor.

Reactions among these elements
1. Dihydroxyacetone phosphate + NADH => Glycerol 3-phosphate + NAD; catalysed by Glycerol-3-phosphate dehydrogenase [NAD(+)], cytoplasmic (Gpd1)

Proteins
Glycerol-3-phosphate dehydrogenase [NAD(+)], cytoplasmic (Gpd1, P13707); Glycerol-3-phosphate dehydrogenase [NAD(+)], cytoplasmic (Gpd1, Q5DTS5); 1-Acyl-sn-glycerol-3-phosphate acyltransferase epsilon (Agpat5, Q9D1E8); 1-acyl-sn-glycerol-3-phosphate acyltransferase epsilon (Agpat5, Q8CGN6); Phosphatidate cytidylyltransferase 2 (Cds2, Q99L43); Phosphatidate cytidylyltransferase 2 (Cds2, Q6NSU1); CDP-diacylglycerol--glycerol-3-phosphate 3-phosphatidyltransferase, mitochondrial (Pgs1, Q8BHF7); CDP-diacylglycerol--glycerol-3-phosphate 3-phosphatidyltransferase, mitochondrial (Pgs1, Q8R4R7); Phosphatidylglycerophosphatase and protein-tyrosine phosphatase 1 (Ptpmt1, Q66GT5); Phosphatidylglycerophosphatase and protein-tyrosine phosphatase 1 (Ptpmt1, Q9D622); Glycerol-3-phosphate acyltransferase; Cardiolipin synthase

Genes in the diagram
Gpam, Crls1

Metabolites
Anteisopentadecanoyl-CoA; CDP-DG(a-15:0/i-17:0); Coenzyme A; Cytidine monophosphate; Cytidine triphosphate; Dihydroxyacetone phosphate; Glycerol 3-phosphate; Hydrogen Ion; Isoheptadecanoyl-CoA; NAD; NADH; PG(16:0/16:0); Phosphate; Pyrophosphate; Water

References
PMID 3027100, PMID 3755721, PMID 3015943, PMID 1721057, PMID 16682971, PMID 16141072